pyruvate fermentation to propanoate I in an organism or community that the file does not name
Subsystem of ecoli_k12 (kshitijtandon/fisabio-gapseq-workshop), a genome-scale metabolic model of an organism or community that the file does not name. It holds 10 reactions and 13 genes.

- NAD + L-Malate <=> H+ + NADH + Oxaloacetate in the cytosol. (S)-malate:NAD+ oxidoreductase (EC 1.1.1.37), encoded by NP_417703.1.
- L-methylmalonyl-CoA <=> Succinyl-CoA in the cytosol. (R)-Methylmalonyl-CoA CoA-carbonylmutase (EC 5.4.99.2), encoded by NP_417392.1.
- Succinate + Propionyl-CoA <=> Succinyl-CoA + Propionate in the cytosol. Propanoyl-CoA: succinate CoA-transferase (EC 2.8.3.27), encoded by NP_417395.1.
- L-Malate <=> H2O + Fumarate in the cytosol. (S)-malate hydro-lyase (fumarate-forming) (EC 4.2.1.2), encoded by NP_416128.1 or NP_416129.1 or NP_418546.1 or NP_418562.4.
- Fumarate + Menaquinol 8 => Succinate + Menaquinone 8 in the cytosol. fumarate reductase (EC 1.3.5.1), encoded by (NP_415251.1 or NP_415252.1 or NP_418578.1) and NP_418575.1 and NP_418576.1.
- Succinate + Ubiquinone-8 => Fumarate + Ubiquinol-8 in the cytosol. fumarate reductase complex (i.e. FRD, involved in anaerobic respiration, repressed in aerobic respiration) (EC 1.3.5.1), encoded by (NP_415251.1 or NP_415252.1 or NP_417069.1 or NP_418578.1) and NP_418575.1 and NP_418576.1.
- Fumarate + 2-Demethylmenaquinol 8 => Succinate + 2-Demethylmenaquinone 8 in the cytosol. fumarate reductase (EC 1.3.5.1), encoded by (NP_415251.1 or NP_415252.1 or NP_418578.1) and NP_418575.1 and NP_418576.1.
- Succinate + Ubiquinone-6 => Fumarate + Ubiquinol-6 in the cytosol. Succinic dehydrogenase (EC 1.3.5.1), encoded by (NP_415251.1 or NP_415252.1 or NP_417069.1 or NP_418578.1) and NP_418575.1 and NP_418576.1.
- Fumarate [cytosol] + mql7 [extracellular space] <=> Succinate [cytosol] + Menaquinone 7 [extracellular space]. succinate dehydrogenase (menaquinol 7:0 proton) (EC 1.3.5.1), encoded by (NP_415251.1 or NP_415252.1 or NP_418578.1) and NP_418575.1 and NP_418576.1.
- Fumarate [cytosol] + methymenaquinol 7 [extracellular space] => Succinate [cytosol] + methylmenaquinone 7 [extracellular space]. succinate dehydrogenase (methylmenaquinol 7: 0proton) (EC 1.3.5.1), encoded by (NP_415251.1 or NP_415252.1 or NP_418578.1) and NP_418575.1 and NP_418576.1.